Pentose and glucuronate interconversions in Ligilactobacillus salivarius
Subsystem of Lactobacillus salivarius strain DSM 20554 (Tjmoutinho/Lactobacillus), a genome-scale metabolic model of Ligilactobacillus salivarius. It holds 8 reactions and 11 genes.
The model file names no subsystems; reactions are grouped by the subsystem or pathway that their identifiers have in BiGG, VMH, KEGG or MetaCyc, so a group may be only a fragment of its pathway.

- L-ribulose-5-phosphate <=> D-Xylulose5-phosphate in the cytosol. L-ribulose-5-phosphate 4-epimerase (EC 5.1.3.4), encoded by 1624__SBML_DOT:SBML_DOT__peg_._874.
- Xylose <=> D-Lyxulose in the cytosol. D-xylose aldose-ketose-isomerase (EC 5.3.1.5), encoded by 1624__SBML_DOT:SBML_DOT__peg_._1439.
- UTP + Glucose-1-phosphate <=> PPi + UDP-glucose in the cytosol. UTP:alpha-D-glucose-1-phosphate uridylyltransferase (EC 2.7.7.9), encoded by 1624__SBML_DOT:SBML_DOT__peg_._294.
- NAD + 2-keto-3-deoxygluconate <=> NADH + H+ + 2,5-Diketo-3-deoxy-D-gluconate in the cytosol. 2-Dehydro-3-deoxy-D-gluconate:NAD+ 5-oxidoreductase (EC 1.1.1.125, 1.1.1.127), encoded by 1624__SBML_DOT:SBML_DOT__peg_._981 or 1624__SBML_DOT:SBML_DOT__peg_._981.
- L-ribulose-5-phosphate <=> L-Xylulose 5-phosphate in the cytosol. L-ribulose-5-phosphate 3-epimerase (EC 5.-.-.-, 5.1.3.1, 5.1.3.22), encoded by 1624__SBML_DOT:SBML_DOT__peg_._307 or 1624__SBML_DOT:SBML_DOT__peg_._520.
- NADP + L-Lyxitol <=> NADPH + H+ + L-Arabinose in the cytosol. L-Arabitol:NADP+ 1-oxidoreductase (EC 1.1.1.21), encoded by 1624__SBML_DOT:SBML_DOT__peg_._1166 or 1624__SBML_DOT:SBML_DOT__peg_._1778 or 1624__SBML_DOT:SBML_DOT__peg_._815.
- L-Arabinose <=> L-Ribulose in the cytosol. L-Arabinose aldose-ketose-isomerase (EC 5.3.1.4), encoded by 1624__SBML_DOT:SBML_DOT__peg_._632.
- L-Xylulose 1-phosphate <=> Glycerone-phosphate + Glycolaldehyde in the cytosol. L-xylulose 1-phosphate glycolaldehyde-lyase (glycerone-phosphate-forming) (EC 4.1.2.19), encoded by 1624__SBML_DOT:SBML_DOT__peg_._526.